Respiration in Lactococcus lactis subsp lactis IO 1
Subsystem of AGORA2 Lactococcus lactis subsp lactis IO 1, a genome-scale metabolic model of Lactococcus lactis subsp lactis IO 1, version 2.01. It holds 10 reactions and 16 genes.
Reactions are grouped by the subsystem they have in other AGORA2 strains.

reaction | equation | compartment | EC | gene rule | PMID
ATPS4: ATP synthase (four protons for one ATP) | ADP [cytoplasm] + 4 proton [extracellular] + hydrogenphosphate [cytoplasm] -> ATP [cytoplasm] + Water [cytoplasm] + 3 proton [cytoplasm] | several | 3.6.3.14 | unknown gene and LILO_RS09050 and unknown gene and LILO_RS09035 and LILO_RS09030 and LILO_RS09045 and unknown genes and LILO_RS09040 | -
CYTBD: cytochrome oxidase bd (ubiquinol-8: 2 protons) | 2 proton [cytoplasm] + 0.5 O2 [cytoplasm] + Ubiquinol-8 [cytoplasm] -> Water [cytoplasm] + 2 proton [extracellular] + Ubiquinone-8 [cytoplasm] | several | 1.10.3.14 | 1046624.4.665.peg or 1046624.4.666_19.peg | -
HYD1: hydrogenase (ubiquinone-8: 2 protons) | Hydrogen [cytoplasm] + 2 proton [cytoplasm] + Ubiquinone-8 [cytoplasm] -> 2 proton [extracellular] + Ubiquinol-8 [cytoplasm] | several | 1.12.99.6 | unknown gene and LILO_RS03430 and unknown genes | -
NADH5: NADH dehydrogenase (ubiquinone-8 ) | proton + Nicotinamide adenine dinucleotide - reduced + Ubiquinone-8 -> Nicotinamide adenine dinucleotide + Ubiquinol-8 | cytoplasm | 1.6.5.3 | LILO_RS04030 or LILO_RS07200 or LILO_RS07540 or LILO_RS04035 or LILO_RS07205 | -
NADH6: NADH dehydrogenase (ubiquinone-8 & 3.5 protons) | 4.5 proton [cytoplasm] + Nicotinamide adenine dinucleotide - reduced [cytoplasm] + Ubiquinone-8 [cytoplasm] -> 3.5 proton [extracellular] + Nicotinamide adenine dinucleotide [cytoplasm] + Ubiquinol-8 [cytoplasm] | several | 1.6.5.3 | LILO_RS10930 or LILO_RS01875 or LILO_RS01480 | -
NADH8: NADH dehydrogenase (demethylmenaquinone-8 & 2.8 protons) | 2-Demethylmenaquinone 8 [cytoplasm] + 3.8 proton [cytoplasm] + Nicotinamide adenine dinucleotide - reduced [cytoplasm] -> 2-Demethylmenaquinol 8 [cytoplasm] + 2.8 proton [extracellular] + Nicotinamide adenine dinucleotide [cytoplasm] | several | 1.6.5.3 | LILO_RS01875 or LILO_RS01480 or LILO_RS10930 | -
NADH9: NADH dehydrogenase (demethylmenaquinone-8 & 0 protons) | 2-Demethylmenaquinone 8 + proton + Nicotinamide adenine dinucleotide - reduced -> 2-Demethylmenaquinol 8 + Nicotinamide adenine dinucleotide | cytoplasm | 1.6.5.3 | LILO_RS04030 or LILO_RS07200 or LILO_RS07540 or LILO_RS07205 or LILO_RS04035 | -
CYTBD2: cytochrome oxidase bd (menaquinol-8: 2 protons) | 2 proton [cytoplasm] + Menaquinol 8 [cytoplasm] + 0.5 O2 [cytoplasm] -> Water [cytoplasm] + 2 proton [extracellular] + Menaquinone 8 [cytoplasm] | several | 1.10.3.12 | 1046624.4.665.peg or 1046624.4.666_19.peg | -
NADH10: NADH dehydrogenase (menaquinone-8 & 0 protons) | proton + Menaquinone 8 + Nicotinamide adenine dinucleotide - reduced -> Menaquinol 8 + Nicotinamide adenine dinucleotide | cytoplasm | 1.6.5.3 | LILO_RS07200 or LILO_RS07540 or LILO_RS04035 or LILO_RS07205 or LILO_RS04030 | -
NADH7: NADH dehydrogenase (menaquinone-8 & 2 protons) | 3 proton [cytoplasm] + Menaquinone 8 [cytoplasm] + Nicotinamide adenine dinucleotide - reduced [cytoplasm] -> 2 proton [extracellular] + Menaquinol 8 [cytoplasm] + Nicotinamide adenine dinucleotide [cytoplasm] | several | 1.6.5.3 | LILO_RS10930 or LILO_RS01875 or LILO_RS01480 | -

Genes: LILO_RS09050, LILO_RS09035, LILO_RS09030, LILO_RS09045, LILO_RS09040, 1046624.4.665.peg, 1046624.4.666_19.peg, LILO_RS03430, LILO_RS07200, LILO_RS07540, LILO_RS04035, LILO_RS07205, LILO_RS04030, LILO_RS10930, LILO_RS01875, LILO_RS01480